Metabolic pathways - Aquimarina sp. AD10 (part 1 of 4)
KEGG pathway aqd01100
Organism: Aquimarina sp. AD10 (Prokaryotes > Bacteria > Bacteroidota > Aquimarina)
The steps and any description are KEGG's general ones. This genome's genes are matched to them by orthology.
Only part of this genome's gene assignments is listed here.
Class: Pathway map

## Citrate cycle (TCA cycle, Krebs cycle) (module M00009, complete in this genome)
1. Acetyl-CoA + Oxaloacetate <=> Citrate. Citrate + CoA <=> Acetyl-CoA + H2O + Oxaloacetate (R00351, EC 2.3.3.1). Catalysed by citrate synthase: D1816_22315.
2. Citrate <=> Isocitrate. Citrate <=> cis-Aconitate + H2O (R01325, EC 4.2.1.3). Catalysed by aconitate hydratase: D1816_09590; aconitate hydratase 2 / 2-methylisocitrate dehydratase: D1816_09595. Then: Isocitrate <=> cis-Aconitate + H2O (R01900, EC 4.2.1.3). Catalysed by aconitate hydratase: D1816_09590; aconitate hydratase 2 / 2-methylisocitrate dehydratase: D1816_09595. Alternatively: Citrate <=> Isocitrate (R01324, EC 4.2.1.3). Catalysed by aconitate hydratase: D1816_09590; aconitate hydratase 2 / 2-methylisocitrate dehydratase: D1816_09595.
3. Isocitrate <=> 2-Oxoglutarate. Isocitrate + NADP+ <=> Oxalosuccinate + NADPH + H+ (R01899, EC 1.1.1.42). Catalysed by isocitrate dehydrogenase: D1816_25055. Then: Oxalosuccinate <=> 2-Oxoglutarate + CO2 (R00268, EC 1.1.1.42). Catalysed by isocitrate dehydrogenase: D1816_25055. Alternatively: Isocitrate + NADP+ <=> 2-Oxoglutarate + CO2 + NADPH + H+ (R00267, EC 1.1.1.42). Catalysed by isocitrate dehydrogenase: D1816_25055.
4. 2-Oxoglutarate + Enzyme N6-(lipoyl)lysine => [Dihydrolipoyllysine-residue succinyltransferase] S-succinyldihydrolipoyllysine. 2-Oxoglutarate + Thiamin diphosphate <=> 3-Carboxy-1-hydroxypropyl-ThPP + CO2 (R00621, EC 1.2.4.2). Catalysed by 2-oxoglutarate dehydrogenase E1 component: D1816_13530. Then: 3-Carboxy-1-hydroxypropyl-ThPP + Enzyme N6-(lipoyl)lysine <=> [Dihydrolipoyllysine-residue succinyltransferase] S-succinyldihydrolipoyllysine + Thiamin diphosphate (R03316, EC 1.2.4.2). Catalysed by 2-oxoglutarate dehydrogenase E1 component: D1816_13530. Alternatively: 2-Oxoglutarate + Enzyme N6-(lipoyl)lysine <=> [Dihydrolipoyllysine-residue succinyltransferase] S-succinyldihydrolipoyllysine + CO2 (R01700, EC 1.2.4.2). Catalysed by 2-oxoglutarate dehydrogenase E1 component: D1816_13530.
5. [Dihydrolipoyllysine-residue succinyltransferase] S-succinyldihydrolipoyllysine => Succinyl-CoA + Enzyme N6-(dihydrolipoyl)lysine. Succinyl-CoA + Enzyme N6-(dihydrolipoyl)lysine <=> CoA + [Dihydrolipoyllysine-residue succinyltransferase] S-succinyldihydrolipoyllysine (R02570, EC 2.3.1.61). Catalysed by 2-oxoglutarate dehydrogenase E2 component (dihydrolipoamide succinyltransferase): D1816_13525, D1816_21400, D1816_24195.
6. Enzyme N6-(dihydrolipoyl)lysine <=> Enzyme N6-(lipoyl)lysine. Enzyme N6-(dihydrolipoyl)lysine + NAD+ <=> Enzyme N6-(lipoyl)lysine + NADH + H+ (R07618, EC 1.8.1.4). Catalysed by dihydrolipoyl dehydrogenase: lpdA (D1816_04935), lpdA (D1816_25410).
7. Succinyl-CoA <=> Succinate. ATP + Succinate + CoA <=> ADP + Orthophosphate + Succinyl-CoA (R00405, EC 6.2.1.5). Catalysed by succinyl-CoA synthetase alpha subunit: D1816_05410; succinyl-CoA synthetase beta subunit: D1816_24615.
8. Succinate <=> Fumarate. Quinone + Succinate <=> Hydroquinone + Fumarate (R02164, EC 1.3.5.1). Catalysed by succinate dehydrogenase flavoprotein subunit: D1816_14440; succinate dehydrogenase iron-sulfur subunit: D1816_14435; succinate dehydrogenase cytochrome b subunit: D1816_14445.
9. Fumarate <=> (S)-Malate. (S)-Malate <=> Fumarate + H2O (R01082, EC 4.2.1.2). Catalysed by fumarate hydratase, class II: fumC (D1816_02895).
10. (S)-Malate <=> Oxaloacetate. (S)-Malate + NAD+ <=> Oxaloacetate + NADH + H+ (R00342, EC 1.1.1.37). Catalysed by malate dehydrogenase: mdh (D1816_10435).

## Histidine biosynthesis, PRPP => histidine (module M00026, complete in this genome)
1. 5-Phospho-alpha-D-ribose 1-diphosphate <=> 1-(5-Phospho-D-ribosyl)-ATP. 1-(5-Phospho-D-ribosyl)-ATP + Diphosphate <=> ATP + 5-Phospho-alpha-D-ribose 1-diphosphate (R01071, EC 2.4.2.17). Catalysed by ATP phosphoribosyltransferase: D1816_05370.
2. 1-(5-Phospho-D-ribosyl)-ATP <=> Phosphoribosyl-AMP. 1-(5-Phospho-D-ribosyl)-ATP + H2O <=> Phosphoribosyl-AMP + Diphosphate (R04035, EC 3.6.1.31). Catalysed by phosphoribosyl-AMP cyclohydrolase / phosphoribosyl-ATP pyrophosphohydrolase: D1816_05325.
3. Phosphoribosyl-AMP <=> 5-(5-Phospho-D-ribosylaminoformimino)-1-(5-phosphoribosyl)-imidazole-4-carboxamide. Phosphoribosyl-AMP + H2O <=> 5-(5-Phospho-D-ribosylaminoformimino)-1-(5-phosphoribosyl)-imidazole-4-carboxamide (R04037, EC 3.5.4.19). Catalysed by phosphoribosyl-AMP cyclohydrolase / phosphoribosyl-ATP pyrophosphohydrolase: D1816_05325.
4. 5-(5-Phospho-D-ribosylaminoformimino)-1-(5-phosphoribosyl)-imidazole-4-carboxamide <=> N-(5'-Phospho-D-1'-ribulosylformimino)-5-amino-1-(5''-phospho-D-ribosyl)-4-imidazolecarboxamide (R04640, EC 5.3.1.16). Catalysed by phosphoribosylformimino-5-aminoimidazole carboxamide ribotide isomerase: hisA (D1816_05340).
5. N-(5'-Phospho-D-1'-ribulosylformimino)-5-amino-1-(5''-phospho-D-ribosyl)-4-imidazolecarboxamide <=> D-erythro-1-(Imidazol-4-yl)glycerol 3-phosphate. N-(5'-Phospho-D-1'-ribulosylformimino)-5-amino-1-(5''-phospho-D-ribosyl)-4-imidazolecarboxamide + L-Glutamine <=> D-erythro-1-(Imidazol-4-yl)glycerol 3-phosphate + 1-(5'-Phosphoribosyl)-5-amino-4-imidazolecarboxamide + L-Glutamate (R04558, EC 4.3.2.10). Catalysed by imidazole glycerol-phosphate synthase subunit HisF: hisF (D1816_05330), wbuZ (D1816_16215); imidazole glycerol-phosphate synthase subunit HisH: hisH (D1816_05345), hisH (D1816_16220).
6. D-erythro-1-(Imidazol-4-yl)glycerol 3-phosphate <=> 3-(Imidazol-4-yl)-2-oxopropyl phosphate. D-erythro-1-(Imidazol-4-yl)glycerol 3-phosphate <=> 3-(Imidazol-4-yl)-2-oxopropyl phosphate + H2O (R03457, EC 4.2.1.19). Catalysed by imidazoleglycerol-phosphate dehydratase / histidinol-phosphatase: hisB (D1816_05350).
7. 3-(Imidazol-4-yl)-2-oxopropyl phosphate <=> L-Histidinol phosphate. L-Histidinol phosphate + 2-Oxoglutarate <=> 3-(Imidazol-4-yl)-2-oxopropyl phosphate + L-Glutamate (R03243, EC 2.6.1.9). Catalysed by histidinol-phosphate aminotransferase: hisC (D1816_05355).
8. L-Histidinol phosphate <=> L-Histidinol. L-Histidinol phosphate + H2O <=> L-Histidinol + Orthophosphate (R03013, EC 3.1.3.15). Catalysed by imidazoleglycerol-phosphate dehydratase / histidinol-phosphatase: hisB.
9. L-Histidinol <=> L-Histidinal. L-Histidinol + NAD+ <=> L-Histidinal + NADH + H+ (R03012, EC 1.1.1.23). Catalysed by histidinol dehydrogenase: hisD (D1816_05360).
10. L-Histidinal <=> L-Histidine. L-Histidinal + H2O + NAD+ <=> L-Histidine + NADH + H+ (R01163, EC 1.1.1.23). Catalysed by histidinol dehydrogenase: hisD.

## Deoxyribonucleotide biosynthesis, ADP/GDP/CDP/UDP => dATP/dGTP/dCTP/dUTP (module M00053, complete in this genome)
1. ADP <=> dADP. dADP + Thioredoxin disulfide + H2O <=> Thioredoxin + ADP (R02017, EC 1.17.4.1). Catalysed by ribonucleoside-diphosphate reductase alpha chain: D1816_13660; ribonucleoside-diphosphate reductase beta chain: D1816_13665.
2. dADP <=> dATP. ATP + dADP <=> ADP + dATP (R01137, EC 2.7.4.6). Catalysed by nucleoside-diphosphate kinase: D1816_08935.
3. New starting compound: GDP <=> dGDP. dGDP + Thioredoxin disulfide + H2O <=> GDP + Thioredoxin (R02019, EC 1.17.4.1). Catalysed by ribonucleoside-diphosphate reductase alpha chain: D1816_13660; ribonucleoside-diphosphate reductase beta chain: D1816_13665.
4. dGDP <=> dGTP. ATP + dGDP <=> ADP + dGTP (R01857, EC 2.7.4.6). Catalysed by nucleoside-diphosphate kinase: D1816_08935.
5. New starting compound: CDP <=> dCDP. dCDP + Thioredoxin disulfide + H2O <=> Thioredoxin + CDP (R02024, EC 1.17.4.1). Catalysed by ribonucleoside-diphosphate reductase alpha chain: D1816_13660; ribonucleoside-diphosphate reductase beta chain: D1816_13665.
6. dCDP <=> dCTP. ATP + dCDP <=> ADP + dCTP (R02326, EC 2.7.4.6). Catalysed by nucleoside-diphosphate kinase: D1816_08935.
7. New starting compound: UDP <=> dUDP. dUDP + Thioredoxin disulfide + H2O <=> Thioredoxin + UDP (R02018, EC 1.17.4.1). Catalysed by ribonucleoside-diphosphate reductase alpha chain: D1816_13660; ribonucleoside-diphosphate reductase beta chain: D1816_13665.
8. dUDP <=> dUTP. ATP + dUDP <=> ADP + dUTP (R02331, EC 2.7.4.6). Catalysed by nucleoside-diphosphate kinase: D1816_08935.

## Glyoxylate cycle (module M00012, complete in this genome)
1. Acetyl-CoA + Oxaloacetate <=> Citrate. Reaction R00351 (D1816_22315), as in step 1 of module M00009.
2. Citrate <=> cis-Aconitate. Reaction R01325 (D1816_09590, D1816_09595), as in step 2 of module M00009.
3. cis-Aconitate <=> Isocitrate. Reaction R01900 (D1816_09590, D1816_09595), as in step 2 of module M00009.
4. Isocitrate <=> Glyoxylate. Isocitrate <=> Succinate + Glyoxylate (R00479, EC 4.1.3.1). Catalysed by isocitrate/methylisocitrate lyase: D1816_20785.
5. Acetyl-CoA + Glyoxylate <=> (S)-Malate. (S)-Malate + CoA <=> Acetyl-CoA + H2O + Glyoxylate (R00472, EC 2.3.3.9). Catalysed by malate synthase: D1816_20390.
6. (S)-Malate <=> Oxaloacetate. Reaction R00342 (mdh), as in step 10 of module M00009.

## Lycopene biosynthesis, geranylgeranyl-PP => lycopene (module M00097, complete in this genome)
1. Geranylgeranyl diphosphate <=> Prephytoene diphosphate. 2 Geranylgeranyl diphosphate <=> Diphosphate + Prephytoene diphosphate (R02065, EC 2.5.1.32). Catalysed by 15-cis-phytoene synthase: D1816_09565.
2. Prephytoene diphosphate <=> 15-cis-Phytoene. Prephytoene diphosphate <=> Diphosphate + 15-cis-Phytoene (R04218, EC 2.5.1.32). Catalysed by 15-cis-phytoene synthase: D1816_09565.
3. 15-cis-Phytoene <=> 15,9'-dicis-Phytofluene. Reaction R09653.
4. 15,9'-dicis-Phytofluene <=> 9,15,9'-tricis-zeta-Carotene. Reaction R09654.
5. 9,15,9'-tricis-zeta-Carotene <=> 9,9'-dicis-zeta-Carotene. Reaction R09655.
6. 9,9'-dicis-zeta-Carotene <=> 7,9,9'-tricis-Neurosporene. Reaction R09656.
7. 7,9,9'-tricis-Neurosporene <=> 7,9,7',9'-tetracis-Lycopene. Reaction R09658.
8. 7,9,7',9'-tetracis-Lycopene <=> Lycopene. Reaction R07512.
9. From the product of step 2: 15-cis-Phytoene <=> all-trans-Phytofluene. 15-cis-Phytoene + Acceptor <=> all-trans-Phytofluene + Reduced acceptor (R09692, EC 1.3.99.28, 1.3.99.29, 1.3.99.31). Catalysed by phytoene desaturase: crtI (D1816_09560).
10. all-trans-Phytofluene <=> all-trans-zeta-Carotene. all-trans-Phytofluene + Acceptor <=> all-trans-zeta-Carotene + Reduced acceptor (R04787, EC 1.3.99.28, 1.3.99.29, 1.3.99.31). Catalysed by phytoene desaturase: crtI.
11. all-trans-zeta-Carotene <=> all-trans-Neurosporene. all-trans-zeta-Carotene + Reduced acceptor + Oxygen <=> all-trans-Neurosporene + 2 H2O + Acceptor (R04798, EC 1.3.99.26, 1.3.99.28, 1.3.99.31). Catalysed by phytoene desaturase: crtI.
12. all-trans-Neurosporene <=> Lycopene. all-trans-Neurosporene + Reduced acceptor + Oxygen <=> Lycopene + Acceptor + 2 H2O (R04800, EC 1.3.99.26, 1.3.99.31). Catalysed by phytoene desaturase: crtI.

## Lysine biosynthesis, DAP aminotransferase pathway, aspartate => lysine (module M00527, complete in this genome)
1. L-Aspartate <=> 4-Phospho-L-aspartate. Reaction R00480.
2. 4-Phospho-L-aspartate <=> L-Aspartate 4-semialdehyde. L-Aspartate 4-semialdehyde + Orthophosphate + NADP+ <=> 4-Phospho-L-aspartate + NADPH + H+ (R02291, EC 1.2.1.11). Catalysed by aspartate-semialdehyde dehydrogenase: D1816_17100.
3. L-Aspartate 4-semialdehyde <=> (2S,4S)-4-Hydroxy-2,3,4,5-tetrahydrodipicolinate. Reaction R10147.
4. (2S,4S)-4-Hydroxy-2,3,4,5-tetrahydrodipicolinate <=> 2,3,4,5-Tetrahydrodipicolinate. 2,3,4,5-Tetrahydrodipicolinate + NAD+ + H2O <=> (2S,4S)-4-Hydroxy-2,3,4,5-tetrahydrodipicolinate + NADH + H+ (R04198, EC 1.17.1.8). Catalysed by 4-hydroxy-tetrahydrodipicolinate reductase: dapB (D1816_08830). Alternatively: 2,3,4,5-Tetrahydrodipicolinate + NADP+ + H2O <=> (2S,4S)-4-Hydroxy-2,3,4,5-tetrahydrodipicolinate + NADPH + H+ (R04199, EC 1.17.1.8). Catalysed by 4-hydroxy-tetrahydrodipicolinate reductase: dapB.
5. 2,3,4,5-Tetrahydrodipicolinate <=> LL-2,6-Diaminoheptanedioate. Reaction R07613.
6. LL-2,6-Diaminoheptanedioate <=> meso-2,6-Diaminoheptanedioate (R02735, EC 5.1.1.7). Catalysed by diaminopimelate epimerase: D1816_25085.
7. meso-2,6-Diaminoheptanedioate <=> L-Lysine. meso-2,6-Diaminoheptanedioate <=> L-Lysine + CO2 (R00451, EC 4.1.1.20). Catalysed by diaminopimelate decarboxylase: lysA (D1816_24605).

## Tryptophan biosynthesis, chorismate => tryptophan (module M00023, complete in this genome)
1. Chorismate <=> Anthranilate. Chorismate + Ammonia <=> Anthranilate + Pyruvate + H2O (R00985, EC 4.1.3.27). Catalysed by anthranilate synthase component I: D1816_23560; anthranilate synthase component II: D1816_23555. Alternatively: Chorismate + L-Glutamine <=> Anthranilate + Pyruvate + L-Glutamate (R00986, EC 4.1.3.27). Catalysed by anthranilate synthase component I: D1816_23560; anthranilate synthase component II: D1816_23555.
2. Anthranilate <=> N-(5-Phospho-D-ribosyl)anthranilate. N-(5-Phospho-D-ribosyl)anthranilate + Diphosphate <=> Anthranilate + 5-Phospho-alpha-D-ribose 1-diphosphate (R01073, EC 2.4.2.18). Catalysed by anthranilate phosphoribosyltransferase: trpD (D1816_23550).
3. N-(5-Phospho-D-ribosyl)anthranilate <=> 1-(2-Carboxyphenylamino)-1-deoxy-D-ribulose 5-phosphate. Reaction R03509.
4. 1-(2-Carboxyphenylamino)-1-deoxy-D-ribulose 5-phosphate <=> Indoleglycerol phosphate. 1-(2-Carboxyphenylamino)-1-deoxy-D-ribulose 5-phosphate <=> Indoleglycerol phosphate + CO2 + H2O (R03508, EC 4.1.1.48). Catalysed by indole-3-glycerol phosphate synthase: trpC (D1816_23545).
5. Indoleglycerol phosphate <=> L-Tryptophan. L-Serine + Indoleglycerol phosphate <=> L-Tryptophan + D-Glyceraldehyde 3-phosphate + H2O (R02722, EC 4.2.1.20). Catalysed by tryptophan synthase beta chain: trpB (D1816_23530).

## Pyrimidine ribonucleotide biosynthesis, UMP => UDP/UTP,CDP/CTP (module M00052, complete in this genome)
1. UMP <=> UDP. ATP + UMP <=> ADP + UDP (R00158, EC 2.7.4.22). Catalysed by uridylate kinase: D1816_13085.
2. UDP <=> UTP. ATP + UDP <=> ADP + UTP (R00156, EC 2.7.4.6). Catalysed by nucleoside-diphosphate kinase: D1816_08935.
3. UTP <=> CTP. ATP + UTP + Ammonia <=> ADP + Orthophosphate + CTP (R00571, EC 6.3.4.2). Catalysed by CTP synthase: D1816_24825. Alternatively: ATP + UTP + L-Glutamine + H2O <=> ADP + Orthophosphate + CTP + L-Glutamate (R00573, EC 6.3.4.2). Catalysed by CTP synthase: D1816_24825.
4. CTP <=> CDP. ATP + CDP <=> ADP + CTP (R00570, EC 2.7.4.6). Catalysed by nucleoside-diphosphate kinase: D1816_08935.

## Heme biosynthesis, plants and bacteria, glutamate => heme (module M00121, complete in this genome)
1. L-Glutamate <=> L-Glutamyl-tRNA(Glu). Reaction R05578.
2. L-Glutamyl-tRNA(Glu) <=> (S)-4-Amino-5-oxopentanoate. L-Glutamyl-tRNA(Glu) + NADPH + H+ <=> (S)-4-Amino-5-oxopentanoate + tRNA(Glu) + NADP+ (R04109, EC 1.2.1.70). Catalysed by glutamyl-tRNA reductase: hemA (D1816_15375).
3. (S)-4-Amino-5-oxopentanoate <=> 5-Aminolevulinate. 5-Aminolevulinate <=> (S)-4-Amino-5-oxopentanoate (R02272, EC 5.4.3.8). Catalysed by glutamate-1-semialdehyde 2,1-aminomutase: hemL (D1816_21575).
4. 5-Aminolevulinate <=> Porphobilinogen. Reaction R00036.
5. Porphobilinogen <=> Hydroxymethylbilane. Reaction R00084.
6. Hydroxymethylbilane <=> Uroporphyrinogen III. Hydroxymethylbilane <=> Uroporphyrinogen III + H2O (R03165, EC 4.2.1.75). Catalysed by uroporphyrinogen-III synthase: D1816_15365.
7. Uroporphyrinogen III <=> Coproporphyrinogen III. Uroporphyrinogen III <=> Coproporphyrinogen III + 4 CO2 (R03197, EC 4.1.1.37). Catalysed by uroporphyrinogen decarboxylase: hemE (D1816_15355).
8. Coproporphyrinogen III <=> Protoporphyrinogen IX. Coproporphyrinogen III + 2 S-Adenosyl-L-methionine <=> Protoporphyrinogen IX + 2 CO2 + 2 L-Methionine + 2 5'-Deoxyadenosine (R06895, EC 1.3.98.3). Catalysed by oxygen-independent coproporphyrinogen III oxidase: hemN (D1816_18700).
9. Protoporphyrinogen IX <=> Protoporphyrin. Reaction R03222 or R09489 or R12605.
10. Protoporphyrin <=> Heme. Reaction R00310.

## Cobalamin biosynthesis, cobyrinate a,c-diamide => cobalamin (module M00122, complete in this genome)
1. Cob(II)yrinate a,c diamide <=> Adenosyl cobyrinate a,c diamide. Reaction R12184.
2. Adenosyl cobyrinate a,c diamide <=> Adenosyl cobyrinate hexaamide. Reaction R05225.
3. Adenosyl cobyrinate hexaamide <=> Adenosyl cobinamide. ATP + Adenosyl cobyrinate hexaamide + (R)-1-Aminopropan-2-ol <=> ADP + Orthophosphate + Adenosyl cobinamide (R07302, EC 6.3.1.10). Catalysed by adenosylcobinamide-phosphate synthase: cobD (D1816_22730).
4. Adenosyl cobinamide <=> Adenosyl cobinamide phosphate. Reaction R05221 or R06558.
* Alternative to steps 3-4: Adenosyl cobyrinate hexaamide <=> Adenosyl cobinamide phosphate. Adenosyl cobyrinate hexaamide + D-1-Aminopropan-2-ol O-phosphate + ATP <=> Adenosyl cobinamide phosphate + ADP + Orthophosphate (R06529, EC 6.3.1.10). Catalysed by adenosylcobinamide-phosphate synthase: cobD.
5. Adenosyl cobinamide phosphate <=> Adenosine-GDP-cobinamide. Reaction R05222.
6. New starting compound: Dimethylbenzimidazole <=> N1-(5-Phospho-alpha-D-ribosyl)-5,6-dimethylbenzimidazole. Nicotinate D-ribonucleotide + Dimethylbenzimidazole <=> Nicotinate + N1-(5-Phospho-alpha-D-ribosyl)-5,6-dimethylbenzimidazole + H+ (R04148, EC 2.4.2.21). Catalysed by nicotinate-nucleotide--dimethylbenzimidazole phosphoribosyltransferase: cobT (D1816_01175).
7. N1-(5-Phospho-alpha-D-ribosyl)-5,6-dimethylbenzimidazole <=> alpha-Ribazole. N1-(5-Phospho-alpha-D-ribosyl)-5,6-dimethylbenzimidazole + H2O <=> alpha-Ribazole + Orthophosphate (R04594, EC 3.1.3.73). Catalysed by alpha-ribazole phosphatase: cobC (D1816_01160).
8. Adenosine-GDP-cobinamide + alpha-Ribazole <=> Cobamide coenzyme. Cobamide coenzyme + GMP <=> Adenosine-GDP-cobinamide + alpha-Ribazole (R05223, EC 2.7.8.26). Catalysed by adenosylcobinamide-GDP ribazoletransferase: D1816_01165.

## Biotin biosynthesis, pimeloyl-ACP/CoA => biotin (module M00123, complete in this genome)
1. Pimeloyl-[acyl-carrier protein] <=> 8-Amino-7-oxononanoate. Pimeloyl-[acyl-carrier protein] + L-Alanine <=> 8-Amino-7-oxononanoate + Acyl-carrier protein + CO2 (R10124, EC 2.3.1.47). Catalysed by 8-amino-7-oxononanoate synthase: D1816_17850.
2. New starting compound: Pimeloyl-CoA <=> 8-Amino-7-oxononanoate. Pimeloyl-CoA + L-Alanine <=> 8-Amino-7-oxononanoate + CoA + CO2 (R03210, EC 2.3.1.47). Catalysed by 8-amino-7-oxononanoate synthase: D1816_17850.
3. 8-Amino-7-oxononanoate <=> 7,8-Diaminononanoate. S-Adenosyl-L-methionine + 8-Amino-7-oxononanoate <=> S-Adenosyl-4-methylthio-2-oxobutanoate + 7,8-Diaminononanoate (R03231, EC 2.6.1.62). Catalysed by adenosylmethionine---8-amino-7-oxononanoate aminotransferase: bioA (D1816_17865).
4. 7,8-Diaminononanoate <=> Dethiobiotin. ATP + 7,8-Diaminononanoate + CO2 <=> ADP + Orthophosphate + Dethiobiotin (R03182, EC 6.3.3.3). Catalysed by dethiobiotin synthetase: bioD (D1816_17855).
5. Dethiobiotin <=> Biotin. Dethiobiotin + Sulfur donor + 2 S-Adenosyl-L-methionine + 2 e- + 2 H+ <=> Biotin + 2 L-Methionine + 2 5'-Deoxyadenosine (R01078, EC 2.8.1.6). Catalysed by biotin synthase: bioB (D1816_17885).

## Gluconeogenesis, oxaloacetate => fructose-6P (module M00003, complete in this genome)
1. Oxaloacetate <=> Phosphoenolpyruvate. ATP + Oxaloacetate <=> ADP + Phosphoenolpyruvate + CO2 (R00341, EC 4.1.1.49). Catalysed by phosphoenolpyruvate carboxykinase (ATP): pckA (D1816_18375).
2. Phosphoenolpyruvate <=> 2-Phospho-D-glycerate. Reaction R00658.
3. 2-Phospho-D-glycerate <=> 3-Phospho-D-glycerate (R01518, EC 5.4.2.11, 5.4.2.12). Catalysed by 2,3-bisphosphoglycerate-dependent phosphoglycerate mutase: D1816_25345; 2,3-bisphosphoglycerate-independent phosphoglycerate mutase: D1816_10795.
4. 3-Phospho-D-glycerate <=> 3-Phospho-D-glyceroyl phosphate. Reaction R01512.
5. 3-Phospho-D-glyceroyl phosphate <=> D-Glyceraldehyde 3-phosphate. D-Glyceraldehyde 3-phosphate + Orthophosphate + NAD+ <=> 3-Phospho-D-glyceroyl phosphate + NADH + H+ (R01061, EC 1.2.1.12). Catalysed by glyceraldehyde 3-phosphate dehydrogenase (phosphorylating): D1816_05855.
6. D-Glyceraldehyde 3-phosphate <=> Glycerone phosphate. Reaction R01015.
7. Glycerone phosphate + D-Glyceraldehyde 3-phosphate <=> D-Fructose 1,6-bisphosphate. Reaction R01068.
8. D-Fructose 1,6-bisphosphate <=> D-Fructose 6-phosphate. D-Fructose 1,6-bisphosphate + H2O <=> D-Fructose 6-phosphate + Orthophosphate (R00762, EC 3.1.3.11). Catalysed by fructose-1,6-bisphosphatase I: D1816_14265.

## Glycine cleavage system (module M00621, complete in this genome)
1. Glycine + Lipoylprotein <=> [Protein]-S8-aminomethyldihydrolipoyllysine + CO2 (R03425, EC 1.4.4.2). Catalysed by glycine cleavage system P protein (glycine dehydrogenase): gcvP (D1816_21920).
2. [Protein]-S8-aminomethyldihydrolipoyllysine + Tetrahydrofolate <=> Dihydrolipoylprotein + 5,10-Methylenetetrahydrofolate + Ammonia (R04125, EC 2.1.2.10). Catalysed by glycine cleavage system T protein (aminomethyltransferase): gcvT (D1816_05075).
3. Dihydrolipoylprotein <=> Lipoylprotein. Dihydrolipoylprotein + NAD+ <=> Lipoylprotein + NADH + H+ (R03815, EC 1.8.1.4). Catalysed by dihydrolipoyl dehydrogenase: lpdA.
4. From the substrate of step 2: Glycine + Tetrahydrofolate <=> Ammonia + 5,10-Methylenetetrahydrofolate. Glycine + Tetrahydrofolate + NAD+ <=> 5,10-Methylenetetrahydrofolate + Ammonia + CO2 + NADH + H+ (R01221, EC 1.4.1.27). Catalysed by glycine cleavage system P protein (glycine dehydrogenase): gcvP; dihydrolipoyl dehydrogenase: lpdA; glycine cleavage system T protein (aminomethyltransferase): gcvT; glycine cleavage system H protein: gcvH (D1816_12820).

## Lipoic acid biosynthesis, plants and bacteria, octanoyl-ACP => dihydrolipoyl-E2/H (module M00881, complete in this genome)
1. Octanoyl-[acp] <=> [Lipoyl-carrier protein E2]-N6-octanoyl-L-lysine. Octanoyl-[acp] + Lipoyl-carrier protein E2 <=> [Lipoyl-carrier protein E2]-N6-octanoyl-L-lysine + Acyl-carrier protein (R12427, EC 2.3.1.181). Catalysed by lipoyl(octanoyl) transferase: lipB (D1816_21690).
2. [Lipoyl-carrier protein E2]-N6-octanoyl-L-lysine <=> Enzyme N6-(dihydrolipoyl)lysine. [Lipoyl-carrier protein E2]-N6-octanoyl-L-lysine + [Fe-S] cluster scaffold protein carrying a [4Fe-4S]2+ cluster + 2 S-Adenosyl-L-methionine + 2 Reduced [2Fe-2S] ferredoxin + 8 H+ <=> Enzyme N6-(dihydrolipoyl)lysine + [Fe-S] cluster scaffold protein + 2 Hydrogen sulfide + 4 Fe2+ + 2 L-Methionine + 2 5'-Deoxyadenosine + 2 Oxidized [2Fe-2S] ferredoxin (R12423, EC 2.8.1.8). Catalysed by lipoyl synthase: lipA (D1816_23240).
3. From the substrate of step 1: Octanoyl-[acp] <=> [Glycine cleavage system H]-N6-octanoyl-L-lysine. Octanoyl-[acp] + Glycine cleavage system H <=> [Glycine cleavage system H]-N6-octanoyl-L-lysine + Acyl-carrier protein (R12428, EC 2.3.1.181). Catalysed by lipoyl(octanoyl) transferase: lipB.
4. [Glycine cleavage system H]-N6-octanoyl-L-lysine <=> Dihydrolipoylprotein. [Glycine cleavage system H]-N6-octanoyl-L-lysine + [Fe-S] cluster scaffold protein carrying a [4Fe-4S]2+ cluster + 2 S-Adenosyl-L-methionine + 2 Reduced [2Fe-2S] ferredoxin + 8 H+ <=> Dihydrolipoylprotein + [Fe-S] cluster scaffold protein + 2 Hydrogen sulfide + 4 Fe2+ + 2 L-Methionine + 2 5'-Deoxyadenosine + 2 Oxidized [2Fe-2S] ferredoxin (R12424, EC 2.8.1.8). Catalysed by lipoyl synthase: lipA.

## Histidine degradation, histidine => N-formiminoglutamate => glutamate (module M00045, complete in this genome)
1. L-Histidine <=> Urocanate. L-Histidine <=> Urocanate + Ammonia (R01168, EC 4.3.1.3). Catalysed by histidine ammonia-lyase: hutH (D1816_06280).
2. Urocanate <=> 4-Imidazolone-5-propanoate. Reaction R02914.
3. 4-Imidazolone-5-propanoate <=> N-Formimino-L-glutamate. 4-Imidazolone-5-propanoate + H2O <=> N-Formimino-L-glutamate (R02288, EC 3.5.2.7). Catalysed by imidazolonepropionase: hutI (D1816_06285).
4. N-Formimino-L-glutamate <=> N-Formyl-L-glutamate. Reaction R02286.
5. N-Formyl-L-glutamate <=> L-Glutamate. Reaction R00525.
* Alternative to steps 4-5: N-Formimino-L-glutamate <=> L-Glutamate. N-Formimino-L-glutamate + H2O <=> L-Glutamate + Formamide (R02285, EC 3.5.3.8). Catalysed by formiminoglutamase: hutG (D1816_06295).

## Galactose degradation, Leloir pathway, galactose => alpha-D-glucose-1P (module M00632, complete in this genome)
1. D-Galactose <=> alpha-D-Galactose (R10619, EC 5.1.3.3). Catalysed by aldose 1-epimerase: D1816_23650.
2. alpha-D-Galactose <=> alpha-D-Galactose 1-phosphate. ATP + alpha-D-Galactose <=> ADP + alpha-D-Galactose 1-phosphate (R01092, EC 2.7.1.6). Catalysed by galactokinase: galK (D1816_20365).
3. alpha-D-Galactose 1-phosphate + UDP-glucose <=> UDP-alpha-D-galactose + D-Glucose 1-phosphate. Reaction R00955.
4. UDP-alpha-D-galactose <=> UDP-glucose. UDP-glucose <=> UDP-alpha-D-galactose (R00291, EC 5.1.3.2). Catalysed by UDP-glucose 4-epimerase: galE (D1816_20320).

## Leucine biosynthesis, 2-oxoisovalerate => 2-oxoisocaproate (module M00432, complete in this genome)
1. 3-Methyl-2-oxobutanoic acid + Acetyl-CoA <=> alpha-Isopropylmalate. Reaction R01213.
2. alpha-Isopropylmalate => (2R,3S)-3-Isopropylmalate. alpha-Isopropylmalate <=> 2-Isopropylmaleate + H2O (R03968, EC 4.2.1.33). Catalysed by 3-isopropylmalate/(R)-2-methylmalate dehydratase large subunit: leuC (D1816_01425); 3-isopropylmalate/(R)-2-methylmalate dehydratase small subunit: leuD (D1816_01420). Then: (2R,3S)-3-Isopropylmalate <=> 2-Isopropylmaleate + H2O (R04001, EC 4.2.1.33). Catalysed by 3-isopropylmalate/(R)-2-methylmalate dehydratase large subunit: leuC; 3-isopropylmalate/(R)-2-methylmalate dehydratase small subunit: leuD.
3. (2R,3S)-3-Isopropylmalate <=> 4-Methyl-2-oxopentanoate. (2R,3S)-3-Isopropylmalate + NAD+ <=> (2S)-2-Isopropyl-3-oxosuccinate + NADH + H+ (R04426, EC 1.1.1.85). Catalysed by 3-isopropylmalate dehydrogenase: leuB (D1816_01415). Then: 4-Methyl-2-oxopentanoate + CO2 <=> (2S)-2-Isopropyl-3-oxosuccinate (R01652). Non-enzymatic.

## dTDP-L-Rha biosynthesis, Glc-1P => dTDP-L-Rha (module M00793, complete in this genome)
1. D-Glucose 1-phosphate <=> dTDP-glucose. dTTP + D-Glucose 1-phosphate <=> Diphosphate + dTDP-glucose (R02328, EC 2.7.7.24). Catalysed by glucose-1-phosphate thymidylyltransferase: rfbA (D1816_16250).
2. dTDP-glucose <=> dTDP-4-oxo-6-deoxy-D-glucose. Reaction R06513.
